Glutathione metabolism in Escherichia coli 2770900
Subsystem of AGORA2 Escherichia coli 2770900, a genome-scale metabolic model of Escherichia coli 2770900, version 2.01. It holds 12 reactions and 21 genes.

reaction | equation | compartment | EC | gene rule | PMID
AMPTASECG: Alanyl Aminopeptidase (Cys-Gly) | L-cysteinylglycine + H2O => L-cysteine + Glycine | cytosol | 3.4.11.1, 3.4.11.2, 3.4.11.23, 3.4.13.-, 3.4.13.18 | (WP_001018194.1 or EC2770900_RS00815) or EC2770900_RS23480 or EC2770900_RS12940 or EC2770900_RS04970 or EC2770900_RS01390 or EC2770900_RS04435 or EC2770900_RS13605 or (EC2770900_RS23180 or EC2770900_RS04435) | -
GLUCYS: Gamma-Glutamylcysteine Synthetase | ATP + L-cysteine + L-glutamate => ADP + gamma-L-Glutamyl-L-cysteine + H+ + phosphate | cytosol | 6.3.2.2 | WP_001130622.1 or WP_000611802.1 or EC2770900_RS14625 | -
GTHS: Glutathione Synthetase | ATP + gamma-L-Glutamyl-L-cysteine + Glycine => ADP + Reduced glutathione + H+ + phosphate | cytosol | 6.3.2.3 | EC2770900_RS16210 | -
GOR: Glutathione: 15-HPETE oxidoreductase | 15(S)-HPETE(1-) + 2 Reduced glutathione <=> Oxidized glutathione + H2O + (15S)-15-Hydroxy-5,8,11-cis-13-trans-eicosatetraenoate | cytosol | - | WP_001154187.1 or EC2770900_RS09510 | -
GTHRD: glutathione disulfide reductase | 2 Reduced glutathione + NADP+ <=> Oxidized glutathione + H+ + NADPH | cytosol | 1.8.1.7 | EC2770900_RS24850 | -
GTHP: Glutathione Peroxidase | 2 Reduced glutathione + Hydrogen peroxide => Oxidized glutathione + 2 H2O | cytosol | 1.11.1.9 | (EC2770900_RS09510 or WP_001154187.1) or (EC2770900_RS09510 or WP_001154187.1) | -
PGCGGCT: Glutathione:poly(4-glutamyl-cysteinyl)glycine 4-glutamylcysteinyltransferase | (gamma-Glutamylcysteine)n-glycine + Reduced glutathione <=> [Glu(-Cys)]n+1-Gly + Glycine | cytosol | - | WP_000595074.1 | -
OPAHir: 5-Oxoproline Amidohydrolase (ATP-Hydrolysing) (Ir) | 5-oxoprolinate + ATP + 2 H2O => ADP + L-glutamate + H+ + phosphate | cytosol | 3.5.2.9 | EC2770900_RS16155 or WP_000105566.1 | -
5GLUP5T1: (5-Glutamyl)-peptide:amino-acid 5-glutamyltransferase | L-3-Cyanoalanine + L-glutamate + H+ <=> gamma-Glutamyl-beta-cyanoalanine + H2O | cytosol | 2.3.2.2 | EC2770900_RS18930 | -
5GLUP5T2: (5-Glutamyl)-peptide:amino-acid 5-glutamyltransferase | L-3-Cyanoalanine + L-glutamate + 2 H+ => gamma-Glutamyl-3-aminopropiononitrile + CO2 + H2O | cytosol | 2.3.2.2 | EC2770900_RS18930 | -
GGTA: Gamma-glutamyltransferase | L-cysteinylglycine + L-glutamate => Reduced glutathione + H2O | cytosol | 2.3.2.2 | EC2770900_RS18930 | -
TPTHOR: trypanothione:hydroperoxide oxidoreductase | N1,N8-Bis(glutathionyl)spermidine + Hydroperoxide <=> H2O + ROH + Trypanothione disulfide | cytosol | - | WP_001068682.1 | -

Genes: EC2770900_RS18930, WP_001018194.1, EC2770900_RS00815, EC2770900_RS23480, EC2770900_RS12940, EC2770900_RS04970, EC2770900_RS01390, EC2770900_RS04435, EC2770900_RS13605, EC2770900_RS23180, WP_001130622.1, WP_000611802.1, EC2770900_RS14625, WP_001154187.1, EC2770900_RS09510, EC2770900_RS24850, EC2770900_RS16210, EC2770900_RS16155, WP_000105566.1, WP_000595074.1, WP_001068682.1